One subsystem of 1302.83 (emmamglass/PATHGENN), a genome-scale metabolic model of Streptococcus gordonii: 15 reactions and 18 genes.
The model file names no subsystems; reactions are grouped by the subsystem or pathway that their identifiers have in BiGG, VMH, KEGG or MetaCyc, so a group may be only a fragment of its pathway.
Identifiers like salx:SALLE_v1c03860 are KEGG genes, often of other species, which seem to stand in for this genome's matching genes.

reaction | equation | compartment | EC | gene rule | PMID
Phosphoglucomutase | Ribose 1-phosphate <=> alpha-D-Ribose 5-phosphate | cytosol | 5.4.2.2, 5.4.2.7 | salx:SALLE_v1c03860 or sgo:SGO_1264 or sgo:SGO_1215 | -
Transketolase | D-Xylulose5-phosphate + alpha-D-Ribose 5-phosphate <=> Sedoheptulose7-phosphate + Glyceraldehyde3-phosphate | cytosol | 2.2.1.1 | apv:Apar_0129 | -
2-Deoxy-D-Ribose-5-Phosphate Acetaldehyde-Lyase (D-Glyceraldehyde-3-Phosphate-Forming) | deoxyribose-5-phosphate <=> Acetaldehyde + Glyceraldehyde3-phosphate | cytosol | 4.1.2.4 | sgo:SGO_1080 | -
D-Fructose 6-phosphate:D-glyceraldehyde-3-phosphate glycolaldehyde transferase | D-Xylulose5-phosphate + D-Erythrose4-phosphate <=> Glyceraldehyde3-phosphate + 6-O-phosphonato-beta-D-fructofuranose | cytosol | 2.2.1.1 | apv:Apar_0129 | -
6-phosphoglucose dehydrogenase | NADP + beta-D-Glucose 6-phosphate <=> 6-phospho-D-glucono-1-5-lactone + NADPH + H+ | cytosol | 1.1.1.49 | sgo:SGO_0788 | -
6-Phosphogluconolactonase | H2O + 6-phospho-D-glucono-1-5-lactone <=> H+ + 6-Phospho-D-gluconate | cytosol | 3.1.1.31 | sgo:SGO_1422 | -
Phosphogluconate Dehydrogenase (Decarboxylating) | NADP + 6-Phospho-D-gluconate <=> NADPH + CO2 + D-Ribulose5-phosphate | cytosol | 1.1.1.351, 1.1.1.44 | snu:SPNA45_01674 or sgo:SGO_0503 | -
5-phosphoribose isomerase | ribose-5-phosphate <=> D-Ribulose5-phosphate | cytosol | 5.3.1.6 | sgo:SGO_1265 | -
Erythrose-4-Phosphate Epimerase | D-Ribulose5-phosphate <=> D-Xylulose5-phosphate | cytosol | 5.1.3.1 | sgo:SGO_0198 | -
D-Xylulose 5-Phosphate D-Glyceraldehyde-3-Phosphate-Lyase (Adding Phosphate; Acetyl-Phosphate-Forming) | Phosphate + D-Xylulose5-phosphate => H2O + Glyceraldehyde3-phosphate + Acetylphosphate | cytosol | 4.1.2.22, 4.1.2.9 | sgo:SGO_0312 | -
2-Deoxy-D-ribose 1-phosphate 1,5-phosphomutase | deoxyribose-1-phosphate <=> deoxyribose-5-phosphate | cytosol | 5.4.2.7 | sgo:SGO_1264 | -
Deoxyribokinase | ADP + H+ + deoxyribose-5-phosphate <=> Thyminose + ATP | cytosol | 2.7.1.15 | klw:DA718_23965 or mbj:KQ51_01759 | -
ATP:(R)-glycerate 2-phosphotransferase | Glycerate + ATP <=> ADP + H+ + 2-Phospho-D-glycerate | cytosol | 2.7.1.-, 2.7.1.165, 2.7.1.31 | sgo:SGO_1429 or caer:CSV91_07250 | -
Ribokinase | D-Ribose + ATP <=> ADP + H+ + ribose-5-phosphate | cytosol | 2.7.1.15 | klw:DA718_23965 or mbj:KQ51_01759 | -
5-phosphoribose pyrophosphorylase | ATP + ribose-5-phosphate <=> AMP + H+ + PRPP | cytosol | 2.7.6.1 | sgo:SGO_2106 or sgo:SGO_1224 | -

Subsystem: Pentose phosphate pathway